Path2Models BMID000000140762: Zeatin biosynthesis
Organism: Chlorobium phaeobacteroides (strain DSM 266)
1 reaction and 1 gene.
The model assigns no subsystems; reactions are grouped by the KEGG pathway of their KEGG reaction, so a group may be only a fragment of its pathway. Arrows are two-way because the pipeline did not curate directions.

reaction | equation | compartment | EC | gene rule | PMID
MNXR59223_i: delta2-isopentenyl-diphosphate:tRNA isopentenyltransferase | Dimethylallyl diphosphate + polynucleotide <=> diphosphate(3-) + tRNA containing 6-isopentenyladenosine | intracellular | 2.5.1.75, 2.5.1.8 | Cpha266_1081 | -